# Biosynthesis of amino acids - Tremella mesenterica
KEGG pathway tms01230
Organism: Tremella mesenterica (Eukaryotes > Fungi > Basidiomycetes > Tremellomycetes)
Derived from the reference map by orthology, which does not show that the pathway is active here.
Class: Pathway map

This map presents a modular architecture of the biosynthesis pathways of twenty amino acids, which may be viewed as consisting of the core part and its extensions. The core part is the KEGG module for conversion of three-carbon compounds from glyceraldehyde-3P to pyruvate, together with the pathways around serine and glycine. This KEGG module is the most conserved one in the KEGG MODULE database and is found in almost all the completely sequenced genomes. The extensions are the pathways containing the reaction modules RM001, RM033, RM032, and RM002 for biosynthesis of branched-chain amino acids (left) and basic amino acids (bottom), and the pathways for biosynthesis of histidine and aromatic amino acids (top right). It is interesting to note that the so-called essential amino acids that cannot be synthesized in human and other organisms generally appear in these extensions. Furthermore, the bottom extension of basic amino acids appears to be most divergent containing multiple pathways for lysine biosynthesis and multiple gene sets for arginine biosynthesis.

Valine/isoleucine biosynthesis, pyruvate => valine / 2-oxobutanoate => isoleucine (module M00019, complete in this genome)
1. Pyruvate => (S)-2-Acetolactate. (S)-2-Acetolactate + CO2 <=> 2 Pyruvate (R00226, EC 2.2.1.6). Catalysed by acetolactate synthase I/II/III large subunit: TREMEDRAFT_38349; acetolactate synthase I/III small subunit: TREMEDRAFT_57495.
2. (S)-2-Acetolactate <=> 3-Hydroxy-3-methyl-2-oxobutanoic acid (R05071, EC 1.1.1.86). Catalysed by ketol-acid reductoisomerase: TREMEDRAFT_41284.
3. 3-Hydroxy-3-methyl-2-oxobutanoic acid => (R)-2,3-Dihydroxy-3-methylbutanoate. (R)-2,3-Dihydroxy-3-methylbutanoate + NADP+ <=> 3-Hydroxy-3-methyl-2-oxobutanoic acid + NADPH + H+ (R04440, EC 1.1.1.86). Catalysed by ketol-acid reductoisomerase: TREMEDRAFT_41284.
Alternative to steps 2-3: (S)-2-Acetolactate => (R)-2,3-Dihydroxy-3-methylbutanoate. (R)-2,3-Dihydroxy-3-methylbutanoate + NADP+ <=> (S)-2-Acetolactate + NADPH + H+ (R04439, EC 1.1.1.86). Catalysed by ketol-acid reductoisomerase: TREMEDRAFT_41284.
4. (R)-2,3-Dihydroxy-3-methylbutanoate => 3-Methyl-2-oxobutanoic acid. (R)-2,3-Dihydroxy-3-methylbutanoate <=> 3-Methyl-2-oxobutanoic acid + H2O (R04441, EC 4.2.1.9). Catalysed by dihydroxy-acid dehydratase: TREMEDRAFT_39446.
5. 3-Methyl-2-oxobutanoic acid <=> L-Valine. L-Valine + 2-Oxoglutarate <=> 3-Methyl-2-oxobutanoic acid + L-Glutamate (R01214, EC 2.6.1.42). Catalysed by branched-chain amino acid aminotransferase: TREMEDRAFT_26799, TREMEDRAFT_33395.
6. New starting compound: 2-Oxobutanoate => (S)-2-Aceto-2-hydroxybutanoate. Pyruvate + 2-Oxobutanoate <=> (S)-2-Aceto-2-hydroxybutanoate + CO2 (R08648, EC 2.2.1.6). Catalysed by acetolactate synthase I/II/III large subunit: TREMEDRAFT_38349; acetolactate synthase I/III small subunit: TREMEDRAFT_57495.
7. (S)-2-Aceto-2-hydroxybutanoate <=> (R)-3-Hydroxy-3-methyl-2-oxopentanoate (R05069, EC 1.1.1.86). Catalysed by ketol-acid reductoisomerase: TREMEDRAFT_41284.
8. (R)-3-Hydroxy-3-methyl-2-oxopentanoate => (R)-2,3-Dihydroxy-3-methylpentanoate. (R)-2,3-Dihydroxy-3-methylpentanoate + NADP+ <=> (R)-3-Hydroxy-3-methyl-2-oxopentanoate + NADPH + H+ (R05068, EC 1.1.1.86). Catalysed by ketol-acid reductoisomerase: TREMEDRAFT_41284.
9. (R)-2,3-Dihydroxy-3-methylpentanoate => (S)-3-Methyl-2-oxopentanoic acid. (R)-2,3-Dihydroxy-3-methylpentanoate <=> (S)-3-Methyl-2-oxopentanoic acid + H2O (R05070, EC 4.2.1.9). Catalysed by dihydroxy-acid dehydratase: TREMEDRAFT_39446.
10. (S)-3-Methyl-2-oxopentanoic acid <=> L-Isoleucine. L-Isoleucine + 2-Oxoglutarate <=> (S)-3-Methyl-2-oxopentanoic acid + L-Glutamate (R02199, EC 2.6.1.42). Catalysed by branched-chain amino acid aminotransferase: TREMEDRAFT_26799, TREMEDRAFT_33395.

Histidine biosynthesis, PRPP => histidine (module M00026, complete in this genome)
1. 5-Phospho-alpha-D-ribose 1-diphosphate => 1-(5-Phospho-D-ribosyl)-ATP. 1-(5-Phospho-D-ribosyl)-ATP + Diphosphate <=> ATP + 5-Phospho-alpha-D-ribose 1-diphosphate (R01071, EC 2.4.2.17). Catalysed by ATP phosphoribosyltransferase: TREMEDRAFT_44571.
2. 1-(5-Phospho-D-ribosyl)-ATP => Phosphoribosyl-AMP. 1-(5-Phospho-D-ribosyl)-ATP + H2O <=> Phosphoribosyl-AMP + Diphosphate (R04035, EC 3.6.1.31). Catalysed by phosphoribosyl-ATP pyrophosphohydrolase / phosphoribosyl-AMP cyclohydrolase / histidinol dehydrogenase: TREMEDRAFT_40724.
3. Phosphoribosyl-AMP => 5-(5-Phospho-D-ribosylaminoformimino)-1-(5-phosphoribosyl)-imidazole-4-carboxamide. Phosphoribosyl-AMP + H2O <=> 5-(5-Phospho-D-ribosylaminoformimino)-1-(5-phosphoribosyl)-imidazole-4-carboxamide (R04037, EC 3.5.4.19). Catalysed by phosphoribosyl-ATP pyrophosphohydrolase / phosphoribosyl-AMP cyclohydrolase / histidinol dehydrogenase: TREMEDRAFT_40724.
4. 5-(5-Phospho-D-ribosylaminoformimino)-1-(5-phosphoribosyl)-imidazole-4-carboxamide <=> N-(5'-Phospho-D-1'-ribulosylformimino)-5-amino-1-(5''-phospho-D-ribosyl)-4-imidazolecarboxamide (R04640, EC 5.3.1.16). Catalysed by phosphoribosylformimino-5-aminoimidazole carboxamide ribotide isomerase: TREMEDRAFT_68760.
5. N-(5'-Phospho-D-1'-ribulosylformimino)-5-amino-1-(5''-phospho-D-ribosyl)-4-imidazolecarboxamide => D-erythro-1-(Imidazol-4-yl)glycerol 3-phosphate. N-(5'-Phospho-D-1'-ribulosylformimino)-5-amino-1-(5''-phospho-D-ribosyl)-4-imidazolecarboxamide + L-Glutamine <=> D-erythro-1-(Imidazol-4-yl)glycerol 3-phosphate + 1-(5'-Phosphoribosyl)-5-amino-4-imidazolecarboxamide + L-Glutamate (R04558, EC 4.3.2.10). Catalysed by imidazole glycerol-phosphate synthase: TREMEDRAFT_73645.
6. D-erythro-1-(Imidazol-4-yl)glycerol 3-phosphate => 3-(Imidazol-4-yl)-2-oxopropyl phosphate. D-erythro-1-(Imidazol-4-yl)glycerol 3-phosphate <=> 3-(Imidazol-4-yl)-2-oxopropyl phosphate + H2O (R03457, EC 4.2.1.19). Catalysed by imidazoleglycerol-phosphate dehydratase: TREMEDRAFT_71811.
7. 3-(Imidazol-4-yl)-2-oxopropyl phosphate => L-Histidinol phosphate. L-Histidinol phosphate + 2-Oxoglutarate <=> 3-(Imidazol-4-yl)-2-oxopropyl phosphate + L-Glutamate (R03243, EC 2.6.1.9). Catalysed by histidinol-phosphate aminotransferase: TREMEDRAFT_69568.
8. L-Histidinol phosphate => L-Histidinol. L-Histidinol phosphate + H2O <=> L-Histidinol + Orthophosphate (R03013, EC 3.1.3.15). Catalysed by histidinol-phosphatase (PHP family): TREMEDRAFT_25585.
9. L-Histidinol => L-Histidinal. L-Histidinol + NAD+ <=> L-Histidinal + NADH + H+ (R03012, EC 1.1.1.23). Catalysed by phosphoribosyl-ATP pyrophosphohydrolase / phosphoribosyl-AMP cyclohydrolase / histidinol dehydrogenase: TREMEDRAFT_40724.
10. L-Histidinal => L-Histidine. L-Histidinal + H2O + NAD+ <=> L-Histidine + NADH + H+ (R01163, EC 1.1.1.23). Catalysed by phosphoribosyl-ATP pyrophosphohydrolase / phosphoribosyl-AMP cyclohydrolase / histidinol dehydrogenase: TREMEDRAFT_40724.

Shikimate pathway, phosphoenolpyruvate + erythrose-4P => chorismate (module M00022, complete in this genome)
1. Phosphoenolpyruvate + D-Erythrose 4-phosphate => 2-Dehydro-3-deoxy-D-arabino-heptonate 7-phosphate. Phosphoenolpyruvate + D-Erythrose 4-phosphate + H2O <=> 2-Dehydro-3-deoxy-D-arabino-heptonate 7-phosphate + Orthophosphate (R01826, EC 2.5.1.54). Catalysed by 3-deoxy-7-phosphoheptulonate synthase: TREMEDRAFT_43706, TREMEDRAFT_58337, TREMEDRAFT_71859.
2. 2-Dehydro-3-deoxy-D-arabino-heptonate 7-phosphate => 3-Dehydroquinate. 2-Dehydro-3-deoxy-D-arabino-heptonate 7-phosphate <=> 3-Dehydroquinate + Orthophosphate (R03083, EC 4.2.3.4). Catalysed by pentafunctional AROM polypeptide: TREMEDRAFT_44120.
3. 3-Dehydroquinate => 3-Dehydroshikimate. 3-Dehydroquinate <=> 3-Dehydroshikimate + H2O (R03084, EC 4.2.1.10). Catalysed by pentafunctional AROM polypeptide: TREMEDRAFT_44120.
4. 3-Dehydroshikimate => Shikimate. Shikimate + NADP+ <=> 3-Dehydroshikimate + NADPH + H+ (R02413, EC 1.1.1.25). Catalysed by pentafunctional AROM polypeptide: TREMEDRAFT_44120.
5. Shikimate => Shikimate 3-phosphate. ATP + Shikimate <=> ADP + Shikimate 3-phosphate (R02412, EC 2.7.1.71). Catalysed by pentafunctional AROM polypeptide: TREMEDRAFT_44120.
6. Shikimate 3-phosphate => 5-O-(1-Carboxyvinyl)-3-phosphoshikimate. Phosphoenolpyruvate + Shikimate 3-phosphate <=> Orthophosphate + 5-O-(1-Carboxyvinyl)-3-phosphoshikimate (R03460, EC 2.5.1.19). Catalysed by pentafunctional AROM polypeptide: TREMEDRAFT_44120.
7. 5-O-(1-Carboxyvinyl)-3-phosphoshikimate => Chorismate. 5-O-(1-Carboxyvinyl)-3-phosphoshikimate <=> Chorismate + Orthophosphate (R01714, EC 4.2.3.5). Catalysed by chorismate synthase: TREMEDRAFT_39393.

Lysine biosynthesis, AAA pathway, 2-oxoglutarate => 2-aminoadipate => lysine (module M00030, complete in this genome)
1. 2-Oxoglutarate + Acetyl-CoA => (R)-2-Hydroxybutane-1,2,4-tricarboxylate. Acetyl-CoA + H2O + 2-Oxoglutarate <=> (R)-2-Hydroxybutane-1,2,4-tricarboxylate + CoA (R00271, EC 2.3.3.14). Catalysed by homocitrate synthase: TREMEDRAFT_44559.
2. (R)-2-Hydroxybutane-1,2,4-tricarboxylate => (Z)-But-1-ene-1,2,4-tricarboxylate. (R)-2-Hydroxybutane-1,2,4-tricarboxylate <=> (Z)-But-1-ene-1,2,4-tricarboxylate + H2O (R03444, EC 4.2.1.-). Catalysed by homoaconitase: TREMEDRAFT_68617.
3. (Z)-But-1-ene-1,2,4-tricarboxylate => Homoisocitrate. Homoisocitrate <=> (Z)-But-1-ene-1,2,4-tricarboxylate + H2O (R04371, EC 4.2.1.36). Catalysed by homoaconitate hydratase: TREMEDRAFT_44947.
4. Homoisocitrate => 2-Oxoadipate. Homoisocitrate + NAD+ <=> 2-Oxoadipate + CO2 + NADH + H+ (R01934, EC 1.1.1.87). Catalysed by homoisocitrate dehydrogenase: TREMEDRAFT_37357.
5. 2-Oxoadipate <=> L-2-Aminoadipate. L-2-Aminoadipate + 2-Oxoglutarate <=> 2-Oxoadipate + L-Glutamate (R01939, EC 2.6.1.39). Catalysed by aromatic amino acid aminotransferase I / 2-aminoadipate transaminase: TREMEDRAFT_68672, TREMEDRAFT_71644.
6. L-2-Aminoadipate => L-2-Aminoadipate adenylate. L-2-Aminoadipate + ATP <=> L-2-Aminoadipate adenylate + Diphosphate (R03098, EC 1.2.1.95). Catalysed by L-2-aminoadipate reductase: TREMEDRAFT_44814.
7. L-2-Aminoadipate adenylate => alpha-Aminoadipoyl-S-acyl enzyme. L-2-Aminoadipate adenylate + Holo-Lys2 <=> alpha-Aminoadipoyl-S-acyl enzyme + AMP (R04863, EC 1.2.1.95). Catalysed by L-2-aminoadipate reductase: TREMEDRAFT_44814.
8. alpha-Aminoadipoyl-S-acyl enzyme => L-2-Aminoadipate 6-semialdehyde. alpha-Aminoadipoyl-S-acyl enzyme + NADPH + H+ <=> L-2-Aminoadipate 6-semialdehyde + Holo-Lys2 + NADP+ (R04390, EC 1.2.1.95). Catalysed by L-2-aminoadipate reductase: TREMEDRAFT_44814.
9. L-2-Aminoadipate 6-semialdehyde => N6-(L-1,3-Dicarboxypropyl)-L-lysine. N6-(L-1,3-Dicarboxypropyl)-L-lysine + NADP+ + H2O <=> L-Glutamate + L-2-Aminoadipate 6-semialdehyde + NADPH + H+ (R02315, EC 1.5.1.10). Catalysed by spermidine synthase / saccharopine dehydrogenase (NADP+, L-glutamate-forming): TREMEDRAFT_74272.
10. N6-(L-1,3-Dicarboxypropyl)-L-lysine => L-Lysine. N6-(L-1,3-Dicarboxypropyl)-L-lysine + NAD+ + H2O <=> L-Lysine + 2-Oxoglutarate + NADH + H+ (R00715, EC 1.5.1.7). Catalysed by saccharopine dehydrogenase (NAD+, L-lysine forming): TREMEDRAFT_37417.

Tryptophan biosynthesis, chorismate => tryptophan (module M00023, complete in this genome)
1. Chorismate => Anthranilate. Chorismate + Ammonia <=> Anthranilate + Pyruvate + H2O (R00985, EC 4.1.3.27). Catalysed by anthranilate synthase component I: TREMEDRAFT_72272; anthranilate synthase / indole-3-glycerol phosphate synthase / phosphoribosylanthranilate isomerase: TREMEDRAFT_43093. Alternatively: Chorismate + L-Glutamine <=> Anthranilate + Pyruvate + L-Glutamate (R00986, EC 4.1.3.27). Catalysed by anthranilate synthase component I: TREMEDRAFT_72272; anthranilate synthase / indole-3-glycerol phosphate synthase / phosphoribosylanthranilate isomerase: TREMEDRAFT_43093.
2. Anthranilate => N-(5-Phospho-D-ribosyl)anthranilate. N-(5-Phospho-D-ribosyl)anthranilate + Diphosphate <=> Anthranilate + 5-Phospho-alpha-D-ribose 1-diphosphate (R01073, EC 2.4.2.18). Catalysed by anthranilate phosphoribosyltransferase: TREMEDRAFT_71532.
3. N-(5-Phospho-D-ribosyl)anthranilate <=> 1-(2-Carboxyphenylamino)-1-deoxy-D-ribulose 5-phosphate (R03509, EC 5.3.1.24). Catalysed by anthranilate synthase / indole-3-glycerol phosphate synthase / phosphoribosylanthranilate isomerase: TREMEDRAFT_43093.
4. 1-(2-Carboxyphenylamino)-1-deoxy-D-ribulose 5-phosphate => Indoleglycerol phosphate. 1-(2-Carboxyphenylamino)-1-deoxy-D-ribulose 5-phosphate <=> Indoleglycerol phosphate + CO2 + H2O (R03508, EC 4.1.1.48). Catalysed by anthranilate synthase / indole-3-glycerol phosphate synthase / phosphoribosylanthranilate isomerase: TREMEDRAFT_43093.
5. Indoleglycerol phosphate => L-Tryptophan. L-Serine + Indoleglycerol phosphate <=> L-Tryptophan + D-Glyceraldehyde 3-phosphate + H2O (R02722, EC 4.2.1.20). Catalysed by tryptophan synthase: TREMEDRAFT_43589.

Glycolysis, core module involving three-carbon compounds (module M00002, complete in this genome)
1. Glycerone phosphate <=> D-Glyceraldehyde 3-phosphate. D-Glyceraldehyde 3-phosphate <=> Glycerone phosphate (R01015, EC 5.3.1.1). Catalysed by triosephosphate isomerase (TIM): TREMEDRAFT_40506.
2. D-Glyceraldehyde 3-phosphate <=> 3-Phospho-D-glyceroyl phosphate. D-Glyceraldehyde 3-phosphate + Orthophosphate + NAD+ <=> 3-Phospho-D-glyceroyl phosphate + NADH + H+ (R01061, EC 1.2.1.12). Catalysed by glyceraldehyde 3-phosphate dehydrogenase (phosphorylating): TREMEDRAFT_46109.
3. 3-Phospho-D-glyceroyl phosphate <=> 3-Phospho-D-glycerate. ATP + 3-Phospho-D-glycerate <=> ADP + 3-Phospho-D-glyceroyl phosphate (R01512, EC 2.7.2.3). Catalysed by phosphoglycerate kinase: TREMEDRAFT_57271.
4. 3-Phospho-D-glycerate <=> 2-Phospho-D-glycerate. 2-Phospho-D-glycerate <=> 3-Phospho-D-glycerate (R01518, EC 5.4.2.11, 5.4.2.12). Catalysed by 2,3-bisphosphoglycerate-independent phosphoglycerate mutase: TREMEDRAFT_72064; 2,3-bisphosphoglycerate-dependent phosphoglycerate mutase: TREMEDRAFT_74102.
5. 2-Phospho-D-glycerate <=> Phosphoenolpyruvate. 2-Phospho-D-glycerate <=> Phosphoenolpyruvate + H2O (R00658, EC 4.2.1.11). Catalysed by enolase 1/2/3: TREMEDRAFT_37142.
6. Phosphoenolpyruvate => Pyruvate. ATP + Pyruvate <=> ADP + Phosphoenolpyruvate (R00200, EC 2.7.1.40). Catalysed by pyruvate kinase: TREMEDRAFT_38747.

Threonine biosynthesis, aspartate => homoserine => threonine (module M00018, complete in this genome)
1. L-Aspartate => 4-Phospho-L-aspartate. ATP + L-Aspartate <=> ADP + 4-Phospho-L-aspartate (R00480, EC 2.7.2.4). Catalysed by aspartate kinase: TREMEDRAFT_72619.
2. 4-Phospho-L-aspartate => L-Aspartate 4-semialdehyde. L-Aspartate 4-semialdehyde + Orthophosphate + NADP+ <=> 4-Phospho-L-aspartate + NADPH + H+ (R02291, EC 1.2.1.11). Catalysed by aspartate-semialdehyde dehydrogenase: TREMEDRAFT_40223.
3. L-Aspartate 4-semialdehyde => L-Homoserine. L-Homoserine + NAD+ <=> L-Aspartate 4-semialdehyde + NADH + H+ (R01773, EC 1.1.1.3). Catalysed by homoserine dehydrogenase: TREMEDRAFT_37511. Alternatively: L-Homoserine + NADP+ <=> L-Aspartate 4-semialdehyde + NADPH + H+ (R01775, EC 1.1.1.3). Catalysed by homoserine dehydrogenase: TREMEDRAFT_37511.
4. L-Homoserine => O-Phospho-L-homoserine. ATP + L-Homoserine <=> ADP + O-Phospho-L-homoserine (R01771, EC 2.7.1.39). Catalysed by homoserine kinase: TREMEDRAFT_72180.
5. O-Phospho-L-homoserine => L-Threonine. O-Phospho-L-homoserine + H2O <=> L-Threonine + Orthophosphate (R01466, EC 4.2.3.1). Catalysed by threonine synthase: TREMEDRAFT_39077.

Ornithine biosynthesis, glutamate => ornithine (module M00028, complete in this genome)
1. L-Glutamate => N-Acetyl-L-glutamate. Acetyl-CoA + L-Glutamate <=> CoA + N-Acetyl-L-glutamate (R00259, EC 2.3.1.1). Catalysed by amino-acid N-acetyltransferase: TREMEDRAFT_72843; glutamate N-acetyltransferase / amino-acid N-acetyltransferase: TREMEDRAFT_42406.
2. N-Acetyl-L-glutamate => N-Acetyl-L-glutamate 5-phosphate. ATP + N-Acetyl-L-glutamate <=> ADP + N-Acetyl-L-glutamate 5-phosphate (R02649, EC 2.7.2.8). Catalysed by N-acetyl-gamma-glutamyl-phosphate reductase / acetylglutamate kinase: TREMEDRAFT_41142.
3. N-Acetyl-L-glutamate 5-phosphate => N-Acetyl-L-glutamate 5-semialdehyde. N-Acetyl-L-glutamate 5-semialdehyde + Orthophosphate + NADP+ <=> N-Acetyl-L-glutamate 5-phosphate + NADPH + H+ (R03443, EC 1.2.1.38). Catalysed by N-acetyl-gamma-glutamyl-phosphate reductase / acetylglutamate kinase: TREMEDRAFT_41142.
4. N-Acetyl-L-glutamate 5-semialdehyde => N-Acetylornithine. N-Acetylornithine + 2-Oxoglutarate <=> N-Acetyl-L-glutamate 5-semialdehyde + L-Glutamate (R02283, EC 2.6.1.11). Catalysed by acetylornithine aminotransferase: TREMEDRAFT_38616.
5. N-Acetylornithine => L-Ornithine. N-Acetylornithine + L-Glutamate <=> L-Ornithine + N-Acetyl-L-glutamate (R02282, EC 2.3.1.35). Catalysed by glutamate N-acetyltransferase / amino-acid N-acetyltransferase: TREMEDRAFT_42406.

Pentose phosphate pathway, non-oxidative phase, fructose-6P => ribose-5P (module M00007, complete in this genome)
1. D-Fructose 6-phosphate + D-Glyceraldehyde 3-phosphate <=> D-Erythrose 4-phosphate + D-Xylulose 5-phosphate (R01067, EC 2.2.1.1). Catalysed by transketolase: TREMEDRAFT_57994.
2. D-Erythrose 4-phosphate + D-Fructose 6-phosphate <=> Sedoheptulose 7-phosphate + D-Glyceraldehyde 3-phosphate. Sedoheptulose 7-phosphate + D-Glyceraldehyde 3-phosphate <=> D-Erythrose 4-phosphate + D-Fructose 6-phosphate (R08575, EC 2.2.1.2). Catalysed by transaldolase: TREMEDRAFT_32879, TREMEDRAFT_33000, TREMEDRAFT_40019.
3. Sedoheptulose 7-phosphate + D-Glyceraldehyde 3-phosphate <=> D-Ribose 5-phosphate + D-Xylulose 5-phosphate (R01641, EC 2.2.1.1). Catalysed by transketolase: TREMEDRAFT_57994.
4. D-Xylulose 5-phosphate <=> D-Ribulose 5-phosphate. D-Ribulose 5-phosphate <=> D-Xylulose 5-phosphate (R01529, EC 5.1.3.1). Catalysed by ribulose-phosphate 3-epimerase: TREMEDRAFT_71425.
5. D-Ribulose 5-phosphate <=> D-Ribose 5-phosphate. D-Ribose 5-phosphate <=> D-Ribulose 5-phosphate (R01056, EC 5.3.1.6). Catalysed by ribose 5-phosphate isomerase A: TREMEDRAFT_71865; ribose 5-phosphate isomerase B: TREMEDRAFT_35204.

Citrate cycle, first carbon oxidation, oxaloacetate => 2-oxoglutarate (module M00010, complete in this genome)
1. Oxaloacetate + Acetyl-CoA => Citrate. Citrate + CoA <=> Acetyl-CoA + H2O + Oxaloacetate (R00351, EC 2.3.3.1). Catalysed by citrate synthase: TREMEDRAFT_57897.
2. Citrate => Isocitrate. Citrate <=> cis-Aconitate + H2O (R01325, EC 4.2.1.3). Catalysed by aconitate hydratase: TREMEDRAFT_40787. Then: Isocitrate <=> cis-Aconitate + H2O (R01900, EC 4.2.1.3). Catalysed by aconitate hydratase: TREMEDRAFT_40787. Alternatively: Citrate <=> Isocitrate (R01324, EC 4.2.1.3). Catalysed by aconitate hydratase: TREMEDRAFT_40787.
3. Isocitrate => 2-Oxoglutarate. Isocitrate + NADP+ <=> Oxalosuccinate + NADPH + H+ (R01899, EC 1.1.1.42). Catalysed by isocitrate dehydrogenase: TREMEDRAFT_72515. Then: Oxalosuccinate <=> 2-Oxoglutarate + CO2 (R00268, EC 1.1.1.42). Catalysed by isocitrate dehydrogenase: TREMEDRAFT_72515. Alternatively: Isocitrate + NADP+ <=> 2-Oxoglutarate + CO2 + NADPH + H+ (R00267, EC 1.1.1.42). Catalysed by isocitrate dehydrogenase: TREMEDRAFT_72515. Alternatively: Isocitrate + NAD+ <=> 2-Oxoglutarate + CO2 + NADH + H+ (R00709, EC 1.1.1.41). Catalysed by isocitrate dehydrogenase (NAD+): TREMEDRAFT_26712, TREMEDRAFT_42572.

Tyrosine biosynthesis, chorismate => HPP => tyrosine (module M00025, complete in this genome)
1. Chorismate <=> Prephenate (R01715, EC 5.4.99.5). Catalysed by chorismate mutase: TREMEDRAFT_43686.
2. Prephenate => 3-(4-Hydroxyphenyl)pyruvate. Prephenate + NADP+ <=> 3-(4-Hydroxyphenyl)pyruvate + CO2 + NADPH + H+ (R01730, EC 1.3.1.13). Catalysed by prephenate dehydrogenase (NADP+): TREMEDRAFT_44851.
3. 3-(4-Hydroxyphenyl)pyruvate => L-Tyrosine. L-Tyrosine + 2-Oxoglutarate <=> 3-(4-Hydroxyphenyl)pyruvate + L-Glutamate (R00734, EC 2.6.1.1, 2.6.1.5, 2.6.1.57, 2.6.1.9). Catalysed by histidinol-phosphate aminotransferase: TREMEDRAFT_69568; aromatic amino acid aminotransferase I / 2-aminoadipate transaminase: TREMEDRAFT_68672, TREMEDRAFT_71644; aspartate aminotransferase, mitochondrial: TREMEDRAFT_15869, TREMEDRAFT_43904, TREMEDRAFT_68635.

Proline biosynthesis, glutamate => proline (module M00015, complete in this genome)
1. L-Glutamate => L-Glutamyl 5-phosphate. ATP + L-Glutamate <=> ADP + L-Glutamyl 5-phosphate (R00239, EC 2.7.2.11). Catalysed by glutamate 5-kinase: TREMEDRAFT_71742.
2. L-Glutamyl 5-phosphate => L-Glutamate 5-semialdehyde. L-Glutamate 5-semialdehyde + Orthophosphate + NADP+ <=> L-Glutamyl 5-phosphate + NADPH + H+ (R03313, EC 1.2.1.41). Catalysed by glutamate-5-semialdehyde dehydrogenase: TREMEDRAFT_42828.
3. L-Glutamate 5-semialdehyde => (S)-1-Pyrroline-5-carboxylate. L-Glutamate 5-semialdehyde <=> (S)-1-Pyrroline-5-carboxylate + H2O (R03314). Non-enzymatic.
4. (S)-1-Pyrroline-5-carboxylate => L-Proline. L-Proline + NADP+ <=> (S)-1-Pyrroline-5-carboxylate + NADPH + H+ (R01251, EC 1.5.1.2). Catalysed by pyrroline-5-carboxylate reductase: TREMEDRAFT_70417.

Arginine biosynthesis, ornithine => arginine (module M00844, complete in this genome)
1. Carbamoyl phosphate + L-Ornithine => L-Citrulline. Carbamoyl phosphate + L-Ornithine <=> Orthophosphate + L-Citrulline (R01398, EC 2.1.3.3). Catalysed by ornithine carbamoyltransferase: TREMEDRAFT_72852.
2. L-Citrulline + L-Aspartate => N-(L-Arginino)succinate. ATP + L-Citrulline + L-Aspartate <=> AMP + Diphosphate + N-(L-Arginino)succinate (R01954, EC 6.3.4.5). Catalysed by argininosuccinate synthase: TREMEDRAFT_44594.
3. N-(L-Arginino)succinate => L-Arginine + Fumarate. N-(L-Arginino)succinate <=> Fumarate + L-Arginine (R01086, EC 4.3.2.1). Catalysed by argininosuccinate lyase: TREMEDRAFT_41906.

Cysteine biosynthesis, homocysteine + serine => cysteine (module M00338, complete in this genome)
1. L-Serine + L-Homocysteine => L-Cystathionine. L-Serine + L-Homocysteine <=> L-Cystathionine + H2O (R01290, EC 4.2.1.22). Catalysed by cystathionine beta-synthase: TREMEDRAFT_15985.
2. L-Cystathionine => L-Cysteine. L-Cystathionine + H2O <=> L-Cysteine + Ammonia + 2-Oxobutanoate (R01001, EC 4.4.1.1). Catalysed by cystathionine gamma-lyase: TREMEDRAFT_69682.

Methionine biosynthesis, aspartate => homoserine => methionine (module M00017, partly present)
1. L-Aspartate => 4-Phospho-L-aspartate. Reaction R00480 (TREMEDRAFT_72619), as in step 1 of module M00018.
2. 4-Phospho-L-aspartate => L-Aspartate 4-semialdehyde. Reaction R02291 (TREMEDRAFT_40223), as in step 2 of module M00018.
3. L-Aspartate 4-semialdehyde => L-Homoserine. Reaction R01773 (TREMEDRAFT_37511), as in step 3 of module M00018. Alternatively: Reaction R01775 (TREMEDRAFT_37511), as in step 3 of module M00018.
4. L-Homoserine => O-Succinyl-L-homoserine. Succinyl-CoA + L-Homoserine <=> CoA + O-Succinyl-L-homoserine (R01777, EC 2.3.1.46). Catalysed by homoserine O-acetyltransferase/O-succinyltransferase: TREMEDRAFT_38232.
5. O-Succinyl-L-homoserine => L-Cystathionine. O-Succinyl-L-homoserine + L-Cysteine <=> L-Cystathionine + Succinate (R03260, EC 2.5.1.48). Catalysed by cystathionine gamma-synthase: TREMEDRAFT_70155.
6. From the product of step 3: L-Homoserine => O-Phospho-L-homoserine. Reaction R01771 (TREMEDRAFT_72180), as in step 4 of module M00018.
7. O-Phospho-L-homoserine => L-Cystathionine. Reaction R13363. No gene is listed for this step.
8. L-Cystathionine => L-Homocysteine. Reaction R01286. No gene is listed for this step.
9. L-Homocysteine => L-Methionine. 5-Methyltetrahydropteroyltri-L-glutamate + L-Homocysteine <=> Tetrahydropteroyltri-L-glutamate + L-Methionine (R04405, EC 2.1.1.14). Catalysed by 5-methyltetrahydropteroyltriglutamate--homocysteine methyltransferase: TREMEDRAFT_39952.

Serine biosynthesis, glycerate-3P => serine (module M00020, partly present)
1. 3-Phospho-D-glycerate <=> 3-Phosphonooxypyruvate. 3-Phospho-D-glycerate + NAD+ <=> 3-Phosphonooxypyruvate + NADH + H+ (R01513, EC 1.1.1.95). Catalysed by D-3-phosphoglycerate dehydrogenase / 2-oxoglutarate reductase: TREMEDRAFT_38645.
2. 3-Phosphonooxypyruvate <=> O-Phospho-L-serine. O-Phospho-L-serine + 2-Oxoglutarate <=> 3-Phosphonooxypyruvate + L-Glutamate (R04173, EC 2.6.1.52). Catalysed by phosphoserine aminotransferase: TREMEDRAFT_33737.
3. O-Phospho-L-serine => L-Serine. Reaction R00582. No gene is listed for this step.

Formaldehyde assimilation, ribulose monophosphate pathway (module M00345, partly present)
1. D-Ribulose 5-phosphate + Formaldehyde <=> D-arabino-Hex-3-ulose 6-phosphate. Reaction R05338. No gene is listed for this step.
2. D-arabino-Hex-3-ulose 6-phosphate <=> D-Fructose 6-phosphate. Reaction R05339. No gene is listed for this step.
3. D-Fructose 6-phosphate <=> D-Fructose 1,6-bisphosphate. ATP + D-Fructose 6-phosphate <=> ADP + D-Fructose 1,6-bisphosphate (R00756, EC 2.7.1.11). Catalysed by 6-phosphofructokinase 1: TREMEDRAFT_37662.
4. D-Fructose 1,6-bisphosphate <=> D-Glyceraldehyde 3-phosphate. D-Fructose 1,6-bisphosphate <=> Glycerone phosphate + D-Glyceraldehyde 3-phosphate (R01068, EC 4.1.2.13). Catalysed by fructose-bisphosphate aldolase, class II: TREMEDRAFT_56858, TREMEDRAFT_65569.

Further reactions
L-Threonine => 2-Oxobutanoate. L-Threonine <=> 2-Oxobutanoate + Ammonia (R00996, EC 4.3.1.19). Catalysed by threonine dehydratase: TREMEDRAFT_63892.
L-Methionine => S-Adenosyl-L-methionine. Orthophosphate + Diphosphate + S-Adenosyl-L-methionine <=> ATP + L-Methionine + H2O (R00177, EC 2.5.1.6). Catalysed by S-adenosylmethionine synthetase: TREMEDRAFT_37234, TREMEDRAFT_68791.
L-Arginine => L-Ornithine + Urea. L-Arginine + H2O <=> L-Ornithine + Urea (R00551, EC 3.5.3.1). Catalysed by arginase: TREMEDRAFT_44779.
D-erythro-3-Methylmalate => 2-Oxobutanoate. 2-Oxobutanoate + CO2 + NADH + H+ <=> D-erythro-3-Methylmalate + NAD+ (R00994, EC 1.1.1.85). Catalysed by 3-isopropylmalate dehydrogenase: TREMEDRAFT_74395.
Phenylpyruvate => L-Phenylalanine. L-Phenylalanine + 2-Oxoglutarate <=> Phenylpyruvate + L-Glutamate (R00694, EC 2.6.1.1, 2.6.1.5, 2.6.1.57, 2.6.1.9). Catalysed by histidinol-phosphate aminotransferase: TREMEDRAFT_69568; aromatic amino acid aminotransferase I / 2-aminoadipate transaminase: TREMEDRAFT_68672, TREMEDRAFT_71644; aspartate aminotransferase, mitochondrial: TREMEDRAFT_15869, TREMEDRAFT_43904, TREMEDRAFT_68635.
O-Acetyl-L-serine + Hydrogen sulfide => L-Cysteine. O-Acetyl-L-serine + Hydrogen sulfide <=> L-Cysteine + Acetate (R00897, EC 2.5.1.47). Catalysed by cysteine synthase: TREMEDRAFT_62596, TREMEDRAFT_71171.
D-Ribose 5-phosphate => 5-Phospho-alpha-D-ribose 1-diphosphate. ATP + D-Ribose 5-phosphate <=> AMP + 5-Phospho-alpha-D-ribose 1-diphosphate (R01049, EC 2.7.6.1). Catalysed by ribose-phosphate pyrophosphokinase: TREMEDRAFT_63433, TREMEDRAFT_72356.
Pyruvate => Oxaloacetate. ATP + Pyruvate + HCO3- <=> ADP + Orthophosphate + Oxaloacetate (R00344, EC 6.4.1.1). Catalysed by pyruvate carboxylase: TREMEDRAFT_45883.
3-Methyl-2-oxobutanoic acid => alpha-Isopropylmalate. alpha-Isopropylmalate + CoA <=> Acetyl-CoA + 3-Methyl-2-oxobutanoic acid + H2O (R01213, EC 2.3.3.13). Catalysed by 2-isopropylmalate synthase: TREMEDRAFT_44350.
alpha-Isopropylmalate => (2R,3S)-3-Isopropylmalate. (2R,3S)-3-Isopropylmalate <=> alpha-Isopropylmalate (R10170, EC 4.2.1.33). Catalysed by 3-isopropylmalate dehydratase: TREMEDRAFT_29353.
(2R,3S)-3-Isopropylmalate => 4-Methyl-2-oxopentanoate. (2R,3S)-3-Isopropylmalate + NAD+ <=> 4-Methyl-2-oxopentanoate + CO2 + NADH + H+ (R10052, EC 1.1.1.85). Catalysed by 3-isopropylmalate dehydrogenase: TREMEDRAFT_74395.
L-Aspartate <=> Oxaloacetate. L-Aspartate + 2-Oxoglutarate <=> Oxaloacetate + L-Glutamate (R00355, EC 2.6.1.1). Catalysed by aspartate aminotransferase, mitochondrial: TREMEDRAFT_15869, TREMEDRAFT_43904, TREMEDRAFT_68635.
L-Aspartate => L-Asparagine. ATP + L-Aspartate + L-Glutamine + H2O <=> AMP + Diphosphate + L-Asparagine + L-Glutamate (R00578, EC 6.3.5.4). Catalysed by asparagine synthase (glutamine-hydrolysing): TREMEDRAFT_40804.
L-Glutamate => L-Glutamine. ATP + L-Glutamate + Ammonia <=> ADP + Orthophosphate + L-Glutamine (R00253, EC 6.3.1.2). Catalysed by glutamine synthetase: TREMEDRAFT_56085, TREMEDRAFT_68303.
L-Threonine <=> Glycine. L-Threonine <=> Glycine + Acetaldehyde (R00751, EC 4.1.2.48). Catalysed by threonine aldolase: TREMEDRAFT_25705.
Glycine <=> L-Serine. 5,10-Methylenetetrahydrofolate + Glycine + H2O <=> Tetrahydrofolate + L-Serine (R00945, EC 2.1.2.1). Catalysed by glycine hydroxymethyltransferase: TREMEDRAFT_56379.
L-Serine => Pyruvate. L-Serine <=> Pyruvate + Ammonia (R00220, EC 4.3.1.19). Catalysed by threonine dehydratase: TREMEDRAFT_63892.
L-2-Aminoadipate => L-2-Aminoadipate 6-semialdehyde. L-2-Aminoadipate 6-semialdehyde + NADP+ + AMP + Diphosphate <=> L-2-Aminoadipate + NADPH + H+ + ATP (R11679, EC 1.2.1.95). Catalysed by L-2-aminoadipate reductase: TREMEDRAFT_44814.
2-Oxoglutarate <=> L-Glutamate. L-Alanine + 2-Oxoglutarate <=> Pyruvate + L-Glutamate (R00258, EC 2.6.1.2). Catalysed by alanine transaminase: TREMEDRAFT_71968.
(S)-1-Pyrroline-5-carboxylate => L-Proline. L-Proline + NAD+ <=> (S)-1-Pyrroline-5-carboxylate + NADH + H+ (R01248, EC 1.5.1.2). Catalysed by pyrroline-5-carboxylate reductase: TREMEDRAFT_70417.
O-Phospho-L-serine => L-Cysteine. O-Phospho-L-serine + Hydrogen sulfide <=> L-Cysteine + Orthophosphate (R07274, EC 2.5.1.47). Catalysed by cysteine synthase: TREMEDRAFT_62596, TREMEDRAFT_71171.
L-Histidinol => L-Histidine. L-Histidinol + 2 NAD+ + H2O <=> L-Histidine + 2 NADH + 2 H+ (R01158, EC 1.1.1.23). Catalysed by phosphoribosyl-ATP pyrophosphohydrolase / phosphoribosyl-AMP cyclohydrolase / histidinol dehydrogenase: TREMEDRAFT_40724.
L-Leucine <=> 4-Methyl-2-oxopentanoate. L-Leucine + 2-Oxoglutarate <=> 4-Methyl-2-oxopentanoate + L-Glutamate (R01090, EC 2.6.1.42). Catalysed by branched-chain amino acid aminotransferase: TREMEDRAFT_26799, TREMEDRAFT_33395.

Other genes on the map
TREMEDRAFT_42578: hypothetical protein [K00264; EC 1.4.1.14]

Modules complete in this genome
Valine/isoleucine biosynthesis, pyruvate => valine / 2-oxobutanoate => isoleucine (M00019)
Shikimate pathway, phosphoenolpyruvate + erythrose-4P => chorismate (M00022)
Tryptophan biosynthesis, chorismate => tryptophan (M00023)
Tyrosine biosynthesis, chorismate => HPP => tyrosine (M00025)
Histidine biosynthesis, PRPP => histidine (M00026)
Ornithine biosynthesis, glutamate => ornithine (M00028)
Lysine biosynthesis, AAA pathway, 2-oxoglutarate => 2-aminoadipate => lysine (M00030)
Cysteine biosynthesis, homocysteine + serine => cysteine (M00338)
Citrate cycle, first carbon oxidation, oxaloacetate => 2-oxoglutarate (M00010)
Glycolysis, core module involving three-carbon compounds (M00002)
PRPP biosynthesis, ribose-5P => PRPP (M00005)
Lysine biosynthesis, 2-oxoglutarate => 2-oxoadipate (M00433)
Pentose phosphate pathway, non-oxidative phase, fructose-6P => ribose-5P (M00007)
Proline biosynthesis, glutamate => proline (M00015)
Threonine biosynthesis, aspartate => homoserine => threonine (M00018)
Isoleucine biosynthesis, threonine => 2-oxobutanoate => isoleucine (M00570)
Leucine biosynthesis, 2-oxoisovalerate => 2-oxoisocaproate (M00432)
Arginine biosynthesis, ornithine => arginine (M00844)
